indole-3-acetate inactivation VIII in an organism or community that the file does not name
Subsystem of iHQW-TK_v2 (1) (AlCenme1/SM-GSMM-H.walsbyi), a genome-scale metabolic model of an organism or community that the file does not name. It holds 1 reaction.
The model file names no subsystems; reactions are grouped by the subsystem or pathway that their identifiers have in BiGG, VMH, KEGG or MetaCyc, so a group may be only a fragment of its pathway.

Boundary reactions, extracellular space, both ways: D-Gluconate.